Model Exported from COBRA Toolbox (emilpaulitz/PCM): Water-water cycle (part 40 of 206)
Organism: an organism or community that the file does not name
4779 reactions and 70 genes.

931. photosystem II (PSII_h_EXP_1777), EC 1.10.3.9
   2 H2O, water [chloroplast] + 4 H+, proton [chloroplast] + 4 Photon [chloroplast] + 2 Plastoquinone-9 [chloroplast] + 0.00847227 prot_G00024 [chloroplast] + 0.00585607 prot_G00137 [chloroplast] + 0.00852701 prot_G00232 [chloroplast] + 0.0043989 prot_G00284 [chloroplast] + 0.00411388 prot_G00503 [chloroplast] + 0.00354605 prot_G00579 [chloroplast] + 0.00334461 prot_G00816 [chloroplast] + 0.00747528 prot_G01199 [chloroplast] + 0.0106338 prot_G01365 [chloroplast] + 0.0106965 prot_G01588 [chloroplast] + 0.0033811 prot_G01636 [chloroplast] + 0.0167511 prot_G01767 [chloroplast] + 0.014829 prot_G01779 [chloroplast] + 0.0144323 prot_P56761 [chloroplast] + 0.00342562 prot_P56779 [chloroplast] + 0.00150243 prot_P56781 [chloroplast] + 0.0025454 prot_P56782 [chloroplast] + 0.00239724 prot_P56790 [chloroplast] + 0.00163125 prot_P60129 [chloroplast] + 0.00139477 prot_P61839 [chloroplast] + 0.00161446 prot_P62095 [chloroplast] + 0.00152104 prot_P62100 [chloroplast] + 0.00138054 prot_P62109 [chloroplast] + 0.00172321 prot_P62113 [chloroplast] -> O2, oxygen [chloroplast] + 4 H+, proton [thylakoidLumen] + 2 Plastoquinol-9 [chloroplast]
   Genes: ATTanz_1_CG10360 and ATTanz_1_CG10430 and ATTanz_1_CG11040 and ATTanz_1_CG11350 and ATTanz_1_1G15490 and ATTanz_1_1G42390 and ATTanz_1_1G59910 and ATTanz_1_1G70640 and ATTanz_1_2G14190 and ATTanz_1_2G29960 and ATTanz_1_3G30260 and ATTanz_1_4G14150 and ATTanz_1_5G66040 and AtCg00070 and AtCg00080 and AtCg00220 and AtCg00270 and AtCg00300 and AtCg00550 and AtCg00560 and AtCg00570 and AtCg00580 and AtCg00690 and AtCg00700

932. photosystem II (PSII_h_EXP_1778), EC 1.10.3.9
   2 H2O, water [chloroplast] + 4 H+, proton [chloroplast] + 4 Photon [chloroplast] + 2 Plastoquinone-9 [chloroplast] + 0.00847227 prot_G00024 [chloroplast] + 0.00585607 prot_G00137 [chloroplast] + 0.00852701 prot_G00232 [chloroplast] + 0.0043989 prot_G00284 [chloroplast] + 0.00411388 prot_G00503 [chloroplast] + 0.00354605 prot_G00579 [chloroplast] + 0.00334461 prot_G00816 [chloroplast] + 0.00747528 prot_G01199 [chloroplast] + 0.0106338 prot_G01365 [chloroplast] + 0.0106965 prot_G01588 [chloroplast] + 0.0170967 prot_G01601 [chloroplast] + 0.0033811 prot_G01765 [chloroplast] + 0.014829 prot_G01779 [chloroplast] + 0.0144323 prot_P56761 [chloroplast] + 0.00342562 prot_P56779 [chloroplast] + 0.00150243 prot_P56781 [chloroplast] + 0.0025454 prot_P56782 [chloroplast] + 0.00239724 prot_P56790 [chloroplast] + 0.00163125 prot_P60129 [chloroplast] + 0.00139477 prot_P61839 [chloroplast] + 0.00161446 prot_P62095 [chloroplast] + 0.00152104 prot_P62100 [chloroplast] + 0.00138054 prot_P62109 [chloroplast] + 0.00172321 prot_P62113 [chloroplast] -> O2, oxygen [chloroplast] + 4 H+, proton [thylakoidLumen] + 2 Plastoquinol-9 [chloroplast]
   Genes: ATTanz_1_CG10360 and ATTanz_1_CG10430 and ATTanz_1_CG11030 and ATTanz_1_CG11360 and ATTanz_1_1G15490 and ATTanz_1_1G42390 and ATTanz_1_1G59910 and ATTanz_1_1G70640 and ATTanz_1_2G14190 and ATTanz_1_2G29960 and ATTanz_1_3G30260 and ATTanz_1_4G14150 and ATTanz_1_5G66040 and AtCg00070 and AtCg00080 and AtCg00220 and AtCg00270 and AtCg00300 and AtCg00550 and AtCg00560 and AtCg00570 and AtCg00580 and AtCg00690 and AtCg00700

933. photosystem II (PSII_h_EXP_1779), EC 1.10.3.9
   2 H2O, water [chloroplast] + 4 H+, proton [chloroplast] + 4 Photon [chloroplast] + 2 Plastoquinone-9 [chloroplast] + 0.00847227 prot_G00024 [chloroplast] + 0.00585607 prot_G00137 [chloroplast] + 0.00852701 prot_G00232 [chloroplast] + 0.0043989 prot_G00284 [chloroplast] + 0.00411388 prot_G00503 [chloroplast] + 0.00354605 prot_G00579 [chloroplast] + 0.00334461 prot_G00816 [chloroplast] + 0.00747528 prot_G01199 [chloroplast] + 0.0106338 prot_G01365 [chloroplast] + 0.0033811 prot_G01568 [chloroplast] + 0.0106965 prot_G01588 [chloroplast] + 0.0170967 prot_G01731 [chloroplast] + 0.014829 prot_G01779 [chloroplast] + 0.0144323 prot_P56761 [chloroplast] + 0.00342562 prot_P56779 [chloroplast] + 0.00150243 prot_P56781 [chloroplast] + 0.0025454 prot_P56782 [chloroplast] + 0.00239724 prot_P56790 [chloroplast] + 0.00163125 prot_P60129 [chloroplast] + 0.00139477 prot_P61839 [chloroplast] + 0.00161446 prot_P62095 [chloroplast] + 0.00152104 prot_P62100 [chloroplast] + 0.00138054 prot_P62109 [chloroplast] + 0.00172321 prot_P62113 [chloroplast] -> O2, oxygen [chloroplast] + 4 H+, proton [thylakoidLumen] + 2 Plastoquinol-9 [chloroplast]
   Genes: ATTanz_1_CG10360 and ATTanz_1_CG10430 and ATTanz_1_CG10940 and ATTanz_1_CG11450 and ATTanz_1_1G15490 and ATTanz_1_1G42390 and ATTanz_1_1G59910 and ATTanz_1_1G70640 and ATTanz_1_2G14190 and ATTanz_1_2G29960 and ATTanz_1_3G30260 and ATTanz_1_4G14150 and ATTanz_1_5G66040 and AtCg00070 and AtCg00080 and AtCg00220 and AtCg00270 and AtCg00300 and AtCg00550 and AtCg00560 and AtCg00570 and AtCg00580 and AtCg00690 and AtCg00700

934. photosystem II (PSII_h_EXP_178), EC 1.10.3.9
   2 H2O, water [chloroplast] + 4 H+, proton [chloroplast] + 4 Photon [chloroplast] + 2 Plastoquinone-9 [chloroplast] + 0.00847227 prot_G00024 [chloroplast] + 0.00585607 prot_G00137 [chloroplast] + 0.00852701 prot_G00232 [chloroplast] + 0.0043989 prot_G00284 [chloroplast] + 0.00411388 prot_G00503 [chloroplast] + 0.00354605 prot_G00579 [chloroplast] + 0.00334461 prot_G00816 [chloroplast] + 0.00721216 prot_G01079 [chloroplast] + 0.0106338 prot_G01365 [chloroplast] + 0.0033811 prot_G01568 [chloroplast] + 0.0170967 prot_G01639 [chloroplast] + 0.0266649 prot_G01696 [chloroplast] + 0.0118793 prot_G01761 [chloroplast] + 0.0144323 prot_P56761 [chloroplast] + 0.00342562 prot_P56779 [chloroplast] + 0.00150243 prot_P56781 [chloroplast] + 0.0025454 prot_P56782 [chloroplast] + 0.00239724 prot_P56790 [chloroplast] + 0.00163125 prot_P60129 [chloroplast] + 0.00139477 prot_P61839 [chloroplast] + 0.00161446 prot_P62095 [chloroplast] + 0.00152104 prot_P62100 [chloroplast] + 0.00138054 prot_P62109 [chloroplast] + 0.00172321 prot_P62113 [chloroplast] -> O2, oxygen [chloroplast] + 4 H+, proton [thylakoidLumen] + 2 Plastoquinol-9 [chloroplast]
   Genes: ATTanz_1_CG10590 and ATTanz_1_CG10930 and ATTanz_1_CG10940 and ATTanz_1_CG12230 and ATTanz_1_1G15490 and ATTanz_1_1G42390 and ATTanz_1_1G59910 and ATTanz_1_1G70640 and ATTanz_1_2G14190 and ATTanz_1_2G29960 and ATTanz_1_3G30260 and ATTanz_1_4G28350 and ATTanz_1_5G66040 and AtCg00070 and AtCg00080 and AtCg00220 and AtCg00270 and AtCg00300 and AtCg00550 and AtCg00560 and AtCg00570 and AtCg00580 and AtCg00690 and AtCg00700

935. photosystem II (PSII_h_EXP_1780), EC 1.10.3.9
   2 H2O, water [chloroplast] + 4 H+, proton [chloroplast] + 4 Photon [chloroplast] + 2 Plastoquinone-9 [chloroplast] + 0.00847227 prot_G00024 [chloroplast] + 0.00585607 prot_G00137 [chloroplast] + 0.00852701 prot_G00232 [chloroplast] + 0.0043989 prot_G00284 [chloroplast] + 0.00411388 prot_G00503 [chloroplast] + 0.00354605 prot_G00579 [chloroplast] + 0.00334461 prot_G00816 [chloroplast] + 0.00747528 prot_G01199 [chloroplast] + 0.0106338 prot_G01365 [chloroplast] + 0.0106965 prot_G01588 [chloroplast] + 0.0170967 prot_G01639 [chloroplast] + 0.0033811 prot_G01722 [chloroplast] + 0.014829 prot_G01779 [chloroplast] + 0.0144323 prot_P56761 [chloroplast] + 0.00342562 prot_P56779 [chloroplast] + 0.00150243 prot_P56781 [chloroplast] + 0.0025454 prot_P56782 [chloroplast] + 0.00239724 prot_P56790 [chloroplast] + 0.00163125 prot_P60129 [chloroplast] + 0.00139477 prot_P61839 [chloroplast] + 0.00161446 prot_P62095 [chloroplast] + 0.00152104 prot_P62100 [chloroplast] + 0.00138054 prot_P62109 [chloroplast] + 0.00172321 prot_P62113 [chloroplast] -> O2, oxygen [chloroplast] + 4 H+, proton [thylakoidLumen] + 2 Plastoquinol-9 [chloroplast]
   Genes: ATTanz_1_CG10360 and ATTanz_1_CG10430 and ATTanz_1_CG10930 and ATTanz_1_CG11460 and ATTanz_1_1G15490 and ATTanz_1_1G42390 and ATTanz_1_1G59910 and ATTanz_1_1G70640 and ATTanz_1_2G14190 and ATTanz_1_2G29960 and ATTanz_1_3G30260 and ATTanz_1_4G14150 and ATTanz_1_5G66040 and AtCg00070 and AtCg00080 and AtCg00220 and AtCg00270 and AtCg00300 and AtCg00550 and AtCg00560 and AtCg00570 and AtCg00580 and AtCg00690 and AtCg00700

936. photosystem II (PSII_h_EXP_1781), EC 1.10.3.9
   2 H2O, water [chloroplast] + 4 H+, proton [chloroplast] + 4 Photon [chloroplast] + 2 Plastoquinone-9 [chloroplast] + 0.00847227 prot_G00024 [chloroplast] + 0.00585607 prot_G00137 [chloroplast] + 0.00852701 prot_G00232 [chloroplast] + 0.0043989 prot_G00284 [chloroplast] + 0.00411388 prot_G00503 [chloroplast] + 0.00354605 prot_G00579 [chloroplast] + 0.00334461 prot_G00816 [chloroplast] + 0.00747528 prot_G01199 [chloroplast] + 0.0106338 prot_G01365 [chloroplast] + 0.0118793 prot_G01589 [chloroplast] + 0.0033811 prot_G01636 [chloroplast] + 0.0170967 prot_G01673 [chloroplast] + 0.0266649 prot_G01696 [chloroplast] + 0.0144323 prot_P56761 [chloroplast] + 0.00342562 prot_P56779 [chloroplast] + 0.00150243 prot_P56781 [chloroplast] + 0.0025454 prot_P56782 [chloroplast] + 0.00239724 prot_P56790 [chloroplast] + 0.00163125 prot_P60129 [chloroplast] + 0.00139477 prot_P61839 [chloroplast] + 0.00161446 prot_P62095 [chloroplast] + 0.00152104 prot_P62100 [chloroplast] + 0.00138054 prot_P62109 [chloroplast] + 0.00172321 prot_P62113 [chloroplast] -> O2, oxygen [chloroplast] + 4 H+, proton [thylakoidLumen] + 2 Plastoquinol-9 [chloroplast]
   Genes: ATTanz_1_CG10300 and ATTanz_1_CG10590 and ATTanz_1_CG11040 and ATTanz_1_CG11250 and ATTanz_1_1G15490 and ATTanz_1_1G42390 and ATTanz_1_1G59910 and ATTanz_1_1G70640 and ATTanz_1_2G14190 and ATTanz_1_2G29960 and ATTanz_1_3G30260 and ATTanz_1_4G14150 and ATTanz_1_5G66040 and AtCg00070 and AtCg00080 and AtCg00220 and AtCg00270 and AtCg00300 and AtCg00550 and AtCg00560 and AtCg00570 and AtCg00580 and AtCg00690 and AtCg00700

937. photosystem II (PSII_h_EXP_1782), EC 1.10.3.9
   2 H2O, water [chloroplast] + 4 H+, proton [chloroplast] + 4 Photon [chloroplast] + 2 Plastoquinone-9 [chloroplast] + 0.00847227 prot_G00024 [chloroplast] + 0.00585607 prot_G00137 [chloroplast] + 0.00852701 prot_G00232 [chloroplast] + 0.0043989 prot_G00284 [chloroplast] + 0.00411388 prot_G00503 [chloroplast] + 0.00354605 prot_G00579 [chloroplast] + 0.00334461 prot_G00816 [chloroplast] + 0.00747528 prot_G01199 [chloroplast] + 0.0106338 prot_G01365 [chloroplast] + 0.0118793 prot_G01589 [chloroplast] + 0.0170967 prot_G01601 [chloroplast] + 0.0033811 prot_G01664 [chloroplast] + 0.0266649 prot_G01696 [chloroplast] + 0.0144323 prot_P56761 [chloroplast] + 0.00342562 prot_P56779 [chloroplast] + 0.00150243 prot_P56781 [chloroplast] + 0.0025454 prot_P56782 [chloroplast] + 0.00239724 prot_P56790 [chloroplast] + 0.00163125 prot_P60129 [chloroplast] + 0.00139477 prot_P61839 [chloroplast] + 0.00161446 prot_P62095 [chloroplast] + 0.00152104 prot_P62100 [chloroplast] + 0.00138054 prot_P62109 [chloroplast] + 0.00172321 prot_P62113 [chloroplast] -> O2, oxygen [chloroplast] + 4 H+, proton [thylakoidLumen] + 2 Plastoquinol-9 [chloroplast]
   Genes: ATTanz_1_CG10300 and ATTanz_1_CG10590 and ATTanz_1_CG11030 and ATTanz_1_CG11260 and ATTanz_1_1G15490 and ATTanz_1_1G42390 and ATTanz_1_1G59910 and ATTanz_1_1G70640 and ATTanz_1_2G14190 and ATTanz_1_2G29960 and ATTanz_1_3G30260 and ATTanz_1_4G14150 and ATTanz_1_5G66040 and AtCg00070 and AtCg00080 and AtCg00220 and AtCg00270 and AtCg00300 and AtCg00550 and AtCg00560 and AtCg00570 and AtCg00580 and AtCg00690 and AtCg00700

938. photosystem II (PSII_h_EXP_1783), EC 1.10.3.9
   2 H2O, water [chloroplast] + 4 H+, proton [chloroplast] + 4 Photon [chloroplast] + 2 Plastoquinone-9 [chloroplast] + 0.00847227 prot_G00024 [chloroplast] + 0.00585607 prot_G00137 [chloroplast] + 0.00852701 prot_G00232 [chloroplast] + 0.0043989 prot_G00284 [chloroplast] + 0.00411388 prot_G00503 [chloroplast] + 0.00354605 prot_G00579 [chloroplast] + 0.00334461 prot_G00816 [chloroplast] + 0.00747528 prot_G01199 [chloroplast] + 0.0106338 prot_G01365 [chloroplast] + 0.0033811 prot_G01568 [chloroplast] + 0.0118793 prot_G01589 [chloroplast] + 0.0266649 prot_G01696 [chloroplast] + 0.0167511 prot_G01767 [chloroplast] + 0.0144323 prot_P56761 [chloroplast] + 0.00342562 prot_P56779 [chloroplast] + 0.00150243 prot_P56781 [chloroplast] + 0.0025454 prot_P56782 [chloroplast] + 0.00239724 prot_P56790 [chloroplast] + 0.00163125 prot_P60129 [chloroplast] + 0.00139477 prot_P61839 [chloroplast] + 0.00161446 prot_P62095 [chloroplast] + 0.00152104 prot_P62100 [chloroplast] + 0.00138054 prot_P62109 [chloroplast] + 0.00172321 prot_P62113 [chloroplast] -> O2, oxygen [chloroplast] + 4 H+, proton [thylakoidLumen] + 2 Plastoquinol-9 [chloroplast]
   Genes: ATTanz_1_CG10300 and ATTanz_1_CG10590 and ATTanz_1_CG10940 and ATTanz_1_CG11350 and ATTanz_1_1G15490 and ATTanz_1_1G42390 and ATTanz_1_1G59910 and ATTanz_1_1G70640 and ATTanz_1_2G14190 and ATTanz_1_2G29960 and ATTanz_1_3G30260 and ATTanz_1_4G14150 and ATTanz_1_5G66040 and AtCg00070 and AtCg00080 and AtCg00220 and AtCg00270 and AtCg00300 and AtCg00550 and AtCg00560 and AtCg00570 and AtCg00580 and AtCg00690 and AtCg00700

939. photosystem II (PSII_h_EXP_1784), EC 1.10.3.9
   2 H2O, water [chloroplast] + 4 H+, proton [chloroplast] + 4 Photon [chloroplast] + 2 Plastoquinone-9 [chloroplast] + 0.00847227 prot_G00024 [chloroplast] + 0.00585607 prot_G00137 [chloroplast] + 0.00852701 prot_G00232 [chloroplast] + 0.0043989 prot_G00284 [chloroplast] + 0.00411388 prot_G00503 [chloroplast] + 0.00354605 prot_G00579 [chloroplast] + 0.00334461 prot_G00816 [chloroplast] + 0.00747528 prot_G01199 [chloroplast] + 0.0106338 prot_G01365 [chloroplast] + 0.0118793 prot_G01589 [chloroplast] + 0.0170967 prot_G01639 [chloroplast] + 0.0266649 prot_G01696 [chloroplast] + 0.0033811 prot_G01765 [chloroplast] + 0.0144323 prot_P56761 [chloroplast] + 0.00342562 prot_P56779 [chloroplast] + 0.00150243 prot_P56781 [chloroplast] + 0.0025454 prot_P56782 [chloroplast] + 0.00239724 prot_P56790 [chloroplast] + 0.00163125 prot_P60129 [chloroplast] + 0.00139477 prot_P61839 [chloroplast] + 0.00161446 prot_P62095 [chloroplast] + 0.00152104 prot_P62100 [chloroplast] + 0.00138054 prot_P62109 [chloroplast] + 0.00172321 prot_P62113 [chloroplast] -> O2, oxygen [chloroplast] + 4 H+, proton [thylakoidLumen] + 2 Plastoquinol-9 [chloroplast]
   Genes: ATTanz_1_CG10300 and ATTanz_1_CG10590 and ATTanz_1_CG10930 and ATTanz_1_CG11360 and ATTanz_1_1G15490 and ATTanz_1_1G42390 and ATTanz_1_1G59910 and ATTanz_1_1G70640 and ATTanz_1_2G14190 and ATTanz_1_2G29960 and ATTanz_1_3G30260 and ATTanz_1_4G14150 and ATTanz_1_5G66040 and AtCg00070 and AtCg00080 and AtCg00220 and AtCg00270 and AtCg00300 and AtCg00550 and AtCg00560 and AtCg00570 and AtCg00580 and AtCg00690 and AtCg00700

940. photosystem II (PSII_h_EXP_1785), EC 1.10.3.9
   2 H2O, water [chloroplast] + 4 H+, proton [chloroplast] + 4 Photon [chloroplast] + 2 Plastoquinone-9 [chloroplast] + 0.00847227 prot_G00024 [chloroplast] + 0.00585607 prot_G00137 [chloroplast] + 0.00852701 prot_G00232 [chloroplast] + 0.0043989 prot_G00284 [chloroplast] + 0.00411388 prot_G00503 [chloroplast] + 0.00354605 prot_G00579 [chloroplast] + 0.00334461 prot_G00816 [chloroplast] + 0.00747528 prot_G01199 [chloroplast] + 0.0106338 prot_G01365 [chloroplast] + 0.0266649 prot_G01619 [chloroplast] + 0.0033811 prot_G01636 [chloroplast] + 0.0118793 prot_G01706 [chloroplast] + 0.0170967 prot_G01731 [chloroplast] + 0.0144323 prot_P56761 [chloroplast] + 0.00342562 prot_P56779 [chloroplast] + 0.00150243 prot_P56781 [chloroplast] + 0.0025454 prot_P56782 [chloroplast] + 0.00239724 prot_P56790 [chloroplast] + 0.00163125 prot_P60129 [chloroplast] + 0.00139477 prot_P61839 [chloroplast] + 0.00161446 prot_P62095 [chloroplast] + 0.00152104 prot_P62100 [chloroplast] + 0.00138054 prot_P62109 [chloroplast] + 0.00172321 prot_P62113 [chloroplast] -> O2, oxygen [chloroplast] + 4 H+, proton [thylakoidLumen] + 2 Plastoquinol-9 [chloroplast]
   Genes: ATTanz_1_CG10190 and ATTanz_1_CG10500 and ATTanz_1_CG11040 and ATTanz_1_CG11450 and ATTanz_1_1G15490 and ATTanz_1_1G42390 and ATTanz_1_1G59910 and ATTanz_1_1G70640 and ATTanz_1_2G14190 and ATTanz_1_2G29960 and ATTanz_1_3G30260 and ATTanz_1_4G14150 and ATTanz_1_5G66040 and AtCg00070 and AtCg00080 and AtCg00220 and AtCg00270 and AtCg00300 and AtCg00550 and AtCg00560 and AtCg00570 and AtCg00580 and AtCg00690 and AtCg00700

941. photosystem II (PSII_h_EXP_1786), EC 1.10.3.9
   2 H2O, water [chloroplast] + 4 H+, proton [chloroplast] + 4 Photon [chloroplast] + 2 Plastoquinone-9 [chloroplast] + 0.00847227 prot_G00024 [chloroplast] + 0.00585607 prot_G00137 [chloroplast] + 0.00852701 prot_G00232 [chloroplast] + 0.0043989 prot_G00284 [chloroplast] + 0.00411388 prot_G00503 [chloroplast] + 0.00354605 prot_G00579 [chloroplast] + 0.00334461 prot_G00816 [chloroplast] + 0.00747528 prot_G01199 [chloroplast] + 0.0106338 prot_G01365 [chloroplast] + 0.0170967 prot_G01601 [chloroplast] + 0.0266649 prot_G01619 [chloroplast] + 0.0118793 prot_G01706 [chloroplast] + 0.0033811 prot_G01722 [chloroplast] + 0.0144323 prot_P56761 [chloroplast] + 0.00342562 prot_P56779 [chloroplast] + 0.00150243 prot_P56781 [chloroplast] + 0.0025454 prot_P56782 [chloroplast] + 0.00239724 prot_P56790 [chloroplast] + 0.00163125 prot_P60129 [chloroplast] + 0.00139477 prot_P61839 [chloroplast] + 0.00161446 prot_P62095 [chloroplast] + 0.00152104 prot_P62100 [chloroplast] + 0.00138054 prot_P62109 [chloroplast] + 0.00172321 prot_P62113 [chloroplast] -> O2, oxygen [chloroplast] + 4 H+, proton [thylakoidLumen] + 2 Plastoquinol-9 [chloroplast]
   Genes: ATTanz_1_CG10190 and ATTanz_1_CG10500 and ATTanz_1_CG11030 and ATTanz_1_CG11460 and ATTanz_1_1G15490 and ATTanz_1_1G42390 and ATTanz_1_1G59910 and ATTanz_1_1G70640 and ATTanz_1_2G14190 and ATTanz_1_2G29960 and ATTanz_1_3G30260 and ATTanz_1_4G14150 and ATTanz_1_5G66040 and AtCg00070 and AtCg00080 and AtCg00220 and AtCg00270 and AtCg00300 and AtCg00550 and AtCg00560 and AtCg00570 and AtCg00580 and AtCg00690 and AtCg00700

942. photosystem II (PSII_h_EXP_1787), EC 1.10.3.9
   2 H2O, water [chloroplast] + 4 H+, proton [chloroplast] + 4 Photon [chloroplast] + 2 Plastoquinone-9 [chloroplast] + 0.00847227 prot_G00024 [chloroplast] + 0.00585607 prot_G00137 [chloroplast] + 0.00852701 prot_G00232 [chloroplast] + 0.0043989 prot_G00284 [chloroplast] + 0.00411388 prot_G00503 [chloroplast] + 0.00354605 prot_G00579 [chloroplast] + 0.00334461 prot_G00816 [chloroplast] + 0.00747528 prot_G01199 [chloroplast] + 0.0106338 prot_G01365 [chloroplast] + 0.0170967 prot_G01601 [chloroplast] + 0.0033811 prot_G01684 [chloroplast] + 0.0266649 prot_G01698 [chloroplast] + 0.0118793 prot_G01726 [chloroplast] + 0.0144323 prot_P56761 [chloroplast] + 0.00342562 prot_P56779 [chloroplast] + 0.00150243 prot_P56781 [chloroplast] + 0.0025454 prot_P56782 [chloroplast] + 0.00239724 prot_P56790 [chloroplast] + 0.00163125 prot_P60129 [chloroplast] + 0.00139477 prot_P61839 [chloroplast] + 0.00161446 prot_P62095 [chloroplast] + 0.00152104 prot_P62100 [chloroplast] + 0.00138054 prot_P62109 [chloroplast] + 0.00172321 prot_P62113 [chloroplast] -> O2, oxygen [chloroplast] + 4 H+, proton [thylakoidLumen] + 2 Plastoquinol-9 [chloroplast]
   Genes: ATTanz_1_CG10040 and ATTanz_1_CG10540 and ATTanz_1_CG11030 and ATTanz_1_CG11570 and ATTanz_1_1G15490 and ATTanz_1_1G42390 and ATTanz_1_1G59910 and ATTanz_1_1G70640 and ATTanz_1_2G14190 and ATTanz_1_2G29960 and ATTanz_1_3G30260 and ATTanz_1_4G14150 and ATTanz_1_5G66040 and AtCg00070 and AtCg00080 and AtCg00220 and AtCg00270 and AtCg00300 and AtCg00550 and AtCg00560 and AtCg00570 and AtCg00580 and AtCg00690 and AtCg00700

943. photosystem II (PSII_h_EXP_1788), EC 1.10.3.9
   2 H2O, water [chloroplast] + 4 H+, proton [chloroplast] + 4 Photon [chloroplast] + 2 Plastoquinone-9 [chloroplast] + 0.00847227 prot_G00024 [chloroplast] + 0.00585607 prot_G00137 [chloroplast] + 0.00852701 prot_G00232 [chloroplast] + 0.0043989 prot_G00284 [chloroplast] + 0.00411388 prot_G00503 [chloroplast] + 0.00354605 prot_G00579 [chloroplast] + 0.00334461 prot_G00816 [chloroplast] + 0.00747528 prot_G01199 [chloroplast] + 0.0106338 prot_G01365 [chloroplast] + 0.0118793 prot_G01726 [chloroplast] + 0.0033811 prot_G01765 [chloroplast] + 0.0167511 prot_G01767 [chloroplast] + 0.014829 prot_G01779 [chloroplast] + 0.0144323 prot_P56761 [chloroplast] + 0.00342562 prot_P56779 [chloroplast] + 0.00150243 prot_P56781 [chloroplast] + 0.0025454 prot_P56782 [chloroplast] + 0.00239724 prot_P56790 [chloroplast] + 0.00163125 prot_P60129 [chloroplast] + 0.00139477 prot_P61839 [chloroplast] + 0.00161446 prot_P62095 [chloroplast] + 0.00152104 prot_P62100 [chloroplast] + 0.00138054 prot_P62109 [chloroplast] + 0.00172321 prot_P62113 [chloroplast] -> O2, oxygen [chloroplast] + 4 H+, proton [thylakoidLumen] + 2 Plastoquinol-9 [chloroplast]
   Genes: ATTanz_1_CG10040 and ATTanz_1_CG10430 and ATTanz_1_CG11350 and ATTanz_1_CG11360 and ATTanz_1_1G15490 and ATTanz_1_1G42390 and ATTanz_1_1G59910 and ATTanz_1_1G70640 and ATTanz_1_2G14190 and ATTanz_1_2G29960 and ATTanz_1_3G30260 and ATTanz_1_4G14150 and ATTanz_1_5G66040 and AtCg00070 and AtCg00080 and AtCg00220 and AtCg00270 and AtCg00300 and AtCg00550 and AtCg00560 and AtCg00570 and AtCg00580 and AtCg00690 and AtCg00700

944. photosystem II (PSII_h_EXP_1789), EC 1.10.3.9
   2 H2O, water [chloroplast] + 4 H+, proton [chloroplast] + 4 Photon [chloroplast] + 2 Plastoquinone-9 [chloroplast] + 0.00847227 prot_G00024 [chloroplast] + 0.00585607 prot_G00137 [chloroplast] + 0.00852701 prot_G00232 [chloroplast] + 0.0043989 prot_G00284 [chloroplast] + 0.00411388 prot_G00503 [chloroplast] + 0.00354605 prot_G00579 [chloroplast] + 0.00334461 prot_G00816 [chloroplast] + 0.00747528 prot_G01199 [chloroplast] + 0.0106338 prot_G01365 [chloroplast] + 0.0033811 prot_G01664 [chloroplast] + 0.0118793 prot_G01726 [chloroplast] + 0.0170967 prot_G01731 [chloroplast] + 0.014829 prot_G01779 [chloroplast] + 0.0144323 prot_P56761 [chloroplast] + 0.00342562 prot_P56779 [chloroplast] + 0.00150243 prot_P56781 [chloroplast] + 0.0025454 prot_P56782 [chloroplast] + 0.00239724 prot_P56790 [chloroplast] + 0.00163125 prot_P60129 [chloroplast] + 0.00139477 prot_P61839 [chloroplast] + 0.00161446 prot_P62095 [chloroplast] + 0.00152104 prot_P62100 [chloroplast] + 0.00138054 prot_P62109 [chloroplast] + 0.00172321 prot_P62113 [chloroplast] -> O2, oxygen [chloroplast] + 4 H+, proton [thylakoidLumen] + 2 Plastoquinol-9 [chloroplast]
   Genes: ATTanz_1_CG10040 and ATTanz_1_CG10430 and ATTanz_1_CG11260 and ATTanz_1_CG11450 and ATTanz_1_1G15490 and ATTanz_1_1G42390 and ATTanz_1_1G59910 and ATTanz_1_1G70640 and ATTanz_1_2G14190 and ATTanz_1_2G29960 and ATTanz_1_3G30260 and ATTanz_1_4G14150 and ATTanz_1_5G66040 and AtCg00070 and AtCg00080 and AtCg00220 and AtCg00270 and AtCg00300 and AtCg00550 and AtCg00560 and AtCg00570 and AtCg00580 and AtCg00690 and AtCg00700

945. photosystem II (PSII_h_EXP_179), EC 1.10.3.9
   2 H2O, water [chloroplast] + 4 H+, proton [chloroplast] + 4 Photon [chloroplast] + 2 Plastoquinone-9 [chloroplast] + 0.00847227 prot_G00024 [chloroplast] + 0.00585607 prot_G00137 [chloroplast] + 0.00852701 prot_G00232 [chloroplast] + 0.0043989 prot_G00284 [chloroplast] + 0.00411388 prot_G00503 [chloroplast] + 0.00354605 prot_G00579 [chloroplast] + 0.00334461 prot_G00816 [chloroplast] + 0.00721216 prot_G01079 [chloroplast] + 0.0106338 prot_G01365 [chloroplast] + 0.0162694 prot_G01576 [chloroplast] + 0.0266649 prot_G01698 [chloroplast] + 0.0033811 prot_G01740 [chloroplast] + 0.0118793 prot_G01761 [chloroplast] + 0.0144323 prot_P56761 [chloroplast] + 0.00342562 prot_P56779 [chloroplast] + 0.00150243 prot_P56781 [chloroplast] + 0.0025454 prot_P56782 [chloroplast] + 0.00239724 prot_P56790 [chloroplast] + 0.00163125 prot_P60129 [chloroplast] + 0.00139477 prot_P61839 [chloroplast] + 0.00161446 prot_P62095 [chloroplast] + 0.00152104 prot_P62100 [chloroplast] + 0.00138054 prot_P62109 [chloroplast] + 0.00172321 prot_P62113 [chloroplast] -> O2, oxygen [chloroplast] + 4 H+, proton [thylakoidLumen] + 2 Plastoquinol-9 [chloroplast]
   Genes: ATTanz_1_CG10540 and ATTanz_1_CG10730 and ATTanz_1_CG11160 and ATTanz_1_CG12230 and ATTanz_1_1G15490 and ATTanz_1_1G42390 and ATTanz_1_1G59910 and ATTanz_1_1G70640 and ATTanz_1_2G14190 and ATTanz_1_2G29960 and ATTanz_1_3G30260 and ATTanz_1_4G28350 and ATTanz_1_5G66040 and AtCg00070 and AtCg00080 and AtCg00220 and AtCg00270 and AtCg00300 and AtCg00550 and AtCg00560 and AtCg00570 and AtCg00580 and AtCg00690 and AtCg00700

946. photosystem II (PSII_h_EXP_1790), EC 1.10.3.9
   2 H2O, water [chloroplast] + 4 H+, proton [chloroplast] + 4 Photon [chloroplast] + 2 Plastoquinone-9 [chloroplast] + 0.00847227 prot_G00024 [chloroplast] + 0.00585607 prot_G00137 [chloroplast] + 0.00852701 prot_G00232 [chloroplast] + 0.0043989 prot_G00284 [chloroplast] + 0.00411388 prot_G00503 [chloroplast] + 0.00354605 prot_G00579 [chloroplast] + 0.00334461 prot_G00816 [chloroplast] + 0.00747528 prot_G01199 [chloroplast] + 0.0106338 prot_G01365 [chloroplast] + 0.0170967 prot_G01673 [chloroplast] + 0.0033811 prot_G01722 [chloroplast] + 0.0118793 prot_G01726 [chloroplast] + 0.014829 prot_G01779 [chloroplast] + 0.0144323 prot_P56761 [chloroplast] + 0.00342562 prot_P56779 [chloroplast] + 0.00150243 prot_P56781 [chloroplast] + 0.0025454 prot_P56782 [chloroplast] + 0.00239724 prot_P56790 [chloroplast] + 0.00163125 prot_P60129 [chloroplast] + 0.00139477 prot_P61839 [chloroplast] + 0.00161446 prot_P62095 [chloroplast] + 0.00152104 prot_P62100 [chloroplast] + 0.00138054 prot_P62109 [chloroplast] + 0.00172321 prot_P62113 [chloroplast] -> O2, oxygen [chloroplast] + 4 H+, proton [thylakoidLumen] + 2 Plastoquinol-9 [chloroplast]
   Genes: ATTanz_1_CG10040 and ATTanz_1_CG10430 and ATTanz_1_CG11250 and ATTanz_1_CG11460 and ATTanz_1_1G15490 and ATTanz_1_1G42390 and ATTanz_1_1G59910 and ATTanz_1_1G70640 and ATTanz_1_2G14190 and ATTanz_1_2G29960 and ATTanz_1_3G30260 and ATTanz_1_4G14150 and ATTanz_1_5G66040 and AtCg00070 and AtCg00080 and AtCg00220 and AtCg00270 and AtCg00300 and AtCg00550 and AtCg00560 and AtCg00570 and AtCg00580 and AtCg00690 and AtCg00700

947. photosystem II (PSII_h_EXP_1791), EC 1.10.3.9
   2 H2O, water [chloroplast] + 4 H+, proton [chloroplast] + 4 Photon [chloroplast] + 2 Plastoquinone-9 [chloroplast] + 0.00847227 prot_G00024 [chloroplast] + 0.00585607 prot_G00137 [chloroplast] + 0.00852701 prot_G00232 [chloroplast] + 0.0043989 prot_G00284 [chloroplast] + 0.00411388 prot_G00503 [chloroplast] + 0.00354605 prot_G00579 [chloroplast] + 0.00334461 prot_G00816 [chloroplast] + 0.00747528 prot_G01199 [chloroplast] + 0.0106338 prot_G01365 [chloroplast] + 0.0106965 prot_G01588 [chloroplast] + 0.0266649 prot_G01619 [chloroplast] + 0.0170967 prot_G01717 [chloroplast] + 0.0033811 prot_G01740 [chloroplast] + 0.0144323 prot_P56761 [chloroplast] + 0.00342562 prot_P56779 [chloroplast] + 0.00150243 prot_P56781 [chloroplast] + 0.0025454 prot_P56782 [chloroplast] + 0.00239724 prot_P56790 [chloroplast] + 0.00163125 prot_P60129 [chloroplast] + 0.00139477 prot_P61839 [chloroplast] + 0.00161446 prot_P62095 [chloroplast] + 0.00152104 prot_P62100 [chloroplast] + 0.00138054 prot_P62109 [chloroplast] + 0.00172321 prot_P62113 [chloroplast] -> O2, oxygen [chloroplast] + 4 H+, proton [thylakoidLumen] + 2 Plastoquinol-9 [chloroplast]
   Genes: ATTanz_1_CG10360 and ATTanz_1_CG10500 and ATTanz_1_CG11150 and ATTanz_1_CG11160 and ATTanz_1_1G15490 and ATTanz_1_1G42390 and ATTanz_1_1G59910 and ATTanz_1_1G70640 and ATTanz_1_2G14190 and ATTanz_1_2G29960 and ATTanz_1_3G30260 and ATTanz_1_4G14150 and ATTanz_1_5G66040 and AtCg00070 and AtCg00080 and AtCg00220 and AtCg00270 and AtCg00300 and AtCg00550 and AtCg00560 and AtCg00570 and AtCg00580 and AtCg00690 and AtCg00700

948. photosystem II (PSII_h_EXP_1792), EC 1.10.3.9
   2 H2O, water [chloroplast] + 4 H+, proton [chloroplast] + 4 Photon [chloroplast] + 2 Plastoquinone-9 [chloroplast] + 0.00847227 prot_G00024 [chloroplast] + 0.00585607 prot_G00137 [chloroplast] + 0.00852701 prot_G00232 [chloroplast] + 0.0043989 prot_G00284 [chloroplast] + 0.00411388 prot_G00503 [chloroplast] + 0.00354605 prot_G00579 [chloroplast] + 0.00334461 prot_G00816 [chloroplast] + 0.00747528 prot_G01199 [chloroplast] + 0.0106338 prot_G01365 [chloroplast] + 0.0033811 prot_G01636 [chloroplast] + 0.0266649 prot_G01696 [chloroplast] + 0.0118793 prot_G01706 [chloroplast] + 0.0167511 prot_G01767 [chloroplast] + 0.0144323 prot_P56761 [chloroplast] + 0.00342562 prot_P56779 [chloroplast] + 0.00150243 prot_P56781 [chloroplast] + 0.0025454 prot_P56782 [chloroplast] + 0.00239724 prot_P56790 [chloroplast] + 0.00163125 prot_P60129 [chloroplast] + 0.00139477 prot_P61839 [chloroplast] + 0.00161446 prot_P62095 [chloroplast] + 0.00152104 prot_P62100 [chloroplast] + 0.00138054 prot_P62109 [chloroplast] + 0.00172321 prot_P62113 [chloroplast] -> O2, oxygen [chloroplast] + 4 H+, proton [thylakoidLumen] + 2 Plastoquinol-9 [chloroplast]
   Genes: ATTanz_1_CG10190 and ATTanz_1_CG10590 and ATTanz_1_CG11040 and ATTanz_1_CG11350 and ATTanz_1_1G15490 and ATTanz_1_1G42390 and ATTanz_1_1G59910 and ATTanz_1_1G70640 and ATTanz_1_2G14190 and ATTanz_1_2G29960 and ATTanz_1_3G30260 and ATTanz_1_4G14150 and ATTanz_1_5G66040 and AtCg00070 and AtCg00080 and AtCg00220 and AtCg00270 and AtCg00300 and AtCg00550 and AtCg00560 and AtCg00570 and AtCg00580 and AtCg00690 and AtCg00700

949. photosystem II (PSII_h_EXP_1793), EC 1.10.3.9
   2 H2O, water [chloroplast] + 4 H+, proton [chloroplast] + 4 Photon [chloroplast] + 2 Plastoquinone-9 [chloroplast] + 0.00847227 prot_G00024 [chloroplast] + 0.00585607 prot_G00137 [chloroplast] + 0.00852701 prot_G00232 [chloroplast] + 0.0043989 prot_G00284 [chloroplast] + 0.00411388 prot_G00503 [chloroplast] + 0.00354605 prot_G00579 [chloroplast] + 0.00334461 prot_G00816 [chloroplast] + 0.00747528 prot_G01199 [chloroplast] + 0.0106338 prot_G01365 [chloroplast] + 0.0170967 prot_G01601 [chloroplast] + 0.0266649 prot_G01696 [chloroplast] + 0.0118793 prot_G01706 [chloroplast] + 0.0033811 prot_G01765 [chloroplast] + 0.0144323 prot_P56761 [chloroplast] + 0.00342562 prot_P56779 [chloroplast] + 0.00150243 prot_P56781 [chloroplast] + 0.0025454 prot_P56782 [chloroplast] + 0.00239724 prot_P56790 [chloroplast] + 0.00163125 prot_P60129 [chloroplast] + 0.00139477 prot_P61839 [chloroplast] + 0.00161446 prot_P62095 [chloroplast] + 0.00152104 prot_P62100 [chloroplast] + 0.00138054 prot_P62109 [chloroplast] + 0.00172321 prot_P62113 [chloroplast] -> O2, oxygen [chloroplast] + 4 H+, proton [thylakoidLumen] + 2 Plastoquinol-9 [chloroplast]
   Genes: ATTanz_1_CG10190 and ATTanz_1_CG10590 and ATTanz_1_CG11030 and ATTanz_1_CG11360 and ATTanz_1_1G15490 and ATTanz_1_1G42390 and ATTanz_1_1G59910 and ATTanz_1_1G70640 and ATTanz_1_2G14190 and ATTanz_1_2G29960 and ATTanz_1_3G30260 and ATTanz_1_4G14150 and ATTanz_1_5G66040 and AtCg00070 and AtCg00080 and AtCg00220 and AtCg00270 and AtCg00300 and AtCg00550 and AtCg00560 and AtCg00570 and AtCg00580 and AtCg00690 and AtCg00700

950. photosystem II (PSII_h_EXP_1794), EC 1.10.3.9
   2 H2O, water [chloroplast] + 4 H+, proton [chloroplast] + 4 Photon [chloroplast] + 2 Plastoquinone-9 [chloroplast] + 0.00847227 prot_G00024 [chloroplast] + 0.00585607 prot_G00137 [chloroplast] + 0.00852701 prot_G00232 [chloroplast] + 0.0043989 prot_G00284 [chloroplast] + 0.00411388 prot_G00503 [chloroplast] + 0.00354605 prot_G00579 [chloroplast] + 0.00334461 prot_G00816 [chloroplast] + 0.00747528 prot_G01199 [chloroplast] + 0.0106338 prot_G01365 [chloroplast] + 0.0033811 prot_G01568 [chloroplast] + 0.0266649 prot_G01696 [chloroplast] + 0.0118793 prot_G01706 [chloroplast] + 0.0170967 prot_G01731 [chloroplast] + 0.0144323 prot_P56761 [chloroplast] + 0.00342562 prot_P56779 [chloroplast] + 0.00150243 prot_P56781 [chloroplast] + 0.0025454 prot_P56782 [chloroplast] + 0.00239724 prot_P56790 [chloroplast] + 0.00163125 prot_P60129 [chloroplast] + 0.00139477 prot_P61839 [chloroplast] + 0.00161446 prot_P62095 [chloroplast] + 0.00152104 prot_P62100 [chloroplast] + 0.00138054 prot_P62109 [chloroplast] + 0.00172321 prot_P62113 [chloroplast] -> O2, oxygen [chloroplast] + 4 H+, proton [thylakoidLumen] + 2 Plastoquinol-9 [chloroplast]
   Genes: ATTanz_1_CG10190 and ATTanz_1_CG10590 and ATTanz_1_CG10940 and ATTanz_1_CG11450 and ATTanz_1_1G15490 and ATTanz_1_1G42390 and ATTanz_1_1G59910 and ATTanz_1_1G70640 and ATTanz_1_2G14190 and ATTanz_1_2G29960 and ATTanz_1_3G30260 and ATTanz_1_4G14150 and ATTanz_1_5G66040 and AtCg00070 and AtCg00080 and AtCg00220 and AtCg00270 and AtCg00300 and AtCg00550 and AtCg00560 and AtCg00570 and AtCg00580 and AtCg00690 and AtCg00700

951. photosystem II (PSII_h_EXP_1795), EC 1.10.3.9
   2 H2O, water [chloroplast] + 4 H+, proton [chloroplast] + 4 Photon [chloroplast] + 2 Plastoquinone-9 [chloroplast] + 0.00847227 prot_G00024 [chloroplast] + 0.00585607 prot_G00137 [chloroplast] + 0.00852701 prot_G00232 [chloroplast] + 0.0043989 prot_G00284 [chloroplast] + 0.00411388 prot_G00503 [chloroplast] + 0.00354605 prot_G00579 [chloroplast] + 0.00334461 prot_G00816 [chloroplast] + 0.00747528 prot_G01199 [chloroplast] + 0.0106338 prot_G01365 [chloroplast] + 0.0170967 prot_G01639 [chloroplast] + 0.0266649 prot_G01696 [chloroplast] + 0.0118793 prot_G01706 [chloroplast] + 0.0033811 prot_G01722 [chloroplast] + 0.0144323 prot_P56761 [chloroplast] + 0.00342562 prot_P56779 [chloroplast] + 0.00150243 prot_P56781 [chloroplast] + 0.0025454 prot_P56782 [chloroplast] + 0.00239724 prot_P56790 [chloroplast] + 0.00163125 prot_P60129 [chloroplast] + 0.00139477 prot_P61839 [chloroplast] + 0.00161446 prot_P62095 [chloroplast] + 0.00152104 prot_P62100 [chloroplast] + 0.00138054 prot_P62109 [chloroplast] + 0.00172321 prot_P62113 [chloroplast] -> O2, oxygen [chloroplast] + 4 H+, proton [thylakoidLumen] + 2 Plastoquinol-9 [chloroplast]
   Genes: ATTanz_1_CG10190 and ATTanz_1_CG10590 and ATTanz_1_CG10930 and ATTanz_1_CG11460 and ATTanz_1_1G15490 and ATTanz_1_1G42390 and ATTanz_1_1G59910 and ATTanz_1_1G70640 and ATTanz_1_2G14190 and ATTanz_1_2G29960 and ATTanz_1_3G30260 and ATTanz_1_4G14150 and ATTanz_1_5G66040 and AtCg00070 and AtCg00080 and AtCg00220 and AtCg00270 and AtCg00300 and AtCg00550 and AtCg00560 and AtCg00570 and AtCg00580 and AtCg00690 and AtCg00700

952. photosystem II (PSII_h_EXP_1796), EC 1.10.3.9
   2 H2O, water [chloroplast] + 4 H+, proton [chloroplast] + 4 Photon [chloroplast] + 2 Plastoquinone-9 [chloroplast] + 0.00847227 prot_G00024 [chloroplast] + 0.00585607 prot_G00137 [chloroplast] + 0.00852701 prot_G00232 [chloroplast] + 0.0043989 prot_G00284 [chloroplast] + 0.00411388 prot_G00503 [chloroplast] + 0.00354605 prot_G00579 [chloroplast] + 0.00334461 prot_G00816 [chloroplast] + 0.00747528 prot_G01199 [chloroplast] + 0.0106338 prot_G01365 [chloroplast] + 0.0162694 prot_G01576 [chloroplast] + 0.0106965 prot_G01588 [chloroplast] + 0.0266649 prot_G01619 [chloroplast] + 0.0033811 prot_G01684 [chloroplast] + 0.0144323 prot_P56761 [chloroplast] + 0.00342562 prot_P56779 [chloroplast] + 0.00150243 prot_P56781 [chloroplast] + 0.0025454 prot_P56782 [chloroplast] + 0.00239724 prot_P56790 [chloroplast] + 0.00163125 prot_P60129 [chloroplast] + 0.00139477 prot_P61839 [chloroplast] + 0.00161446 prot_P62095 [chloroplast] + 0.00152104 prot_P62100 [chloroplast] + 0.00138054 prot_P62109 [chloroplast] + 0.00172321 prot_P62113 [chloroplast] -> O2, oxygen [chloroplast] + 4 H+, proton [thylakoidLumen] + 2 Plastoquinol-9 [chloroplast]
   Genes: ATTanz_1_CG10360 and ATTanz_1_CG10500 and ATTanz_1_CG10730 and ATTanz_1_CG11570 and ATTanz_1_1G15490 and ATTanz_1_1G42390 and ATTanz_1_1G59910 and ATTanz_1_1G70640 and ATTanz_1_2G14190 and ATTanz_1_2G29960 and ATTanz_1_3G30260 and ATTanz_1_4G14150 and ATTanz_1_5G66040 and AtCg00070 and AtCg00080 and AtCg00220 and AtCg00270 and AtCg00300 and AtCg00550 and AtCg00560 and AtCg00570 and AtCg00580 and AtCg00690 and AtCg00700

953. photosystem II (PSII_h_EXP_1797), EC 1.10.3.9
   2 H2O, water [chloroplast] + 4 H+, proton [chloroplast] + 4 Photon [chloroplast] + 2 Plastoquinone-9 [chloroplast] + 0.00847227 prot_G00024 [chloroplast] + 0.00585607 prot_G00137 [chloroplast] + 0.00852701 prot_G00232 [chloroplast] + 0.0043989 prot_G00284 [chloroplast] + 0.00411388 prot_G00503 [chloroplast] + 0.00354605 prot_G00579 [chloroplast] + 0.00334461 prot_G00816 [chloroplast] + 0.00747528 prot_G01199 [chloroplast] + 0.0106338 prot_G01365 [chloroplast] + 0.0118793 prot_G01575 [chloroplast] + 0.0033811 prot_G01664 [chloroplast] + 0.0170967 prot_G01673 [chloroplast] + 0.0266649 prot_G01698 [chloroplast] + 0.0144323 prot_P56761 [chloroplast] + 0.00342562 prot_P56779 [chloroplast] + 0.00150243 prot_P56781 [chloroplast] + 0.0025454 prot_P56782 [chloroplast] + 0.00239724 prot_P56790 [chloroplast] + 0.00163125 prot_P60129 [chloroplast] + 0.00139477 prot_P61839 [chloroplast] + 0.00161446 prot_P62095 [chloroplast] + 0.00152104 prot_P62100 [chloroplast] + 0.00138054 prot_P62109 [chloroplast] + 0.00172321 prot_P62113 [chloroplast] -> O2, oxygen [chloroplast] + 4 H+, proton [thylakoidLumen] + 2 Plastoquinol-9 [chloroplast]
   Genes: ATTanz_1_CG10110 and ATTanz_1_CG10540 and ATTanz_1_CG11250 and ATTanz_1_CG11260 and ATTanz_1_1G15490 and ATTanz_1_1G42390 and ATTanz_1_1G59910 and ATTanz_1_1G70640 and ATTanz_1_2G14190 and ATTanz_1_2G29960 and ATTanz_1_3G30260 and ATTanz_1_4G14150 and ATTanz_1_5G66040 and AtCg00070 and AtCg00080 and AtCg00220 and AtCg00270 and AtCg00300 and AtCg00550 and AtCg00560 and AtCg00570 and AtCg00580 and AtCg00690 and AtCg00700